One subsystem of Core_model_1_0_0_alpha (Subasree514/Flux_Simulations), a genome-scale metabolic model of an organism or community that the file does not name: 7 reactions.

- 5 H+ [mitochondrion] + UBIQUINONE [mitochondrion innermembrane interacting with inter membrane space] + NADH [mitochondrion] -> 4 H+ [cytoplasm] + UBIQUINOL [mitochondrion innermembrane interacting with inter membrane space] + NAD [mitochondrion]. NADH-DEHYDROG-A-RXN:NADH dehydrogenase (ubiquinone) (EC 1.6.5.3), no gene assigned.
- 5 H+ [mitochondrion] + UBIQUINONE [mitochondrion innermembrane interacting with cristal space] + NADH [mitochondrion] -> 4 H+ [mitochondrial intermembrane space] + UBIQUINOL [mitochondrion innermembrane interacting with cristal space] + NAD [mitochondrion]. NADH-DEHYDROG-A-RXN:NADH dehydrogenase (ubiquinone) (EC 1.6.5.3), no gene assigned.
- Succinate [mitochondrion] + UBIQUINONE [mitochondrion innermembrane interacting with inter membrane space] -> Fumarate [mitochondrion] + UBIQUINOL [mitochondrion innermembrane interacting with inter membrane space]. SUCCINATE-DEHYDROGENASE-UBIQUINONE-RXN:Succinate dehydrogenase (ubiquinone) (EC 1.3.5.1), no gene assigned.
- UBIQUINONE [mitochondrion innermembrane interacting with cristal space] + Succinate [mitochondrion] -> Fumarate [mitochondrion] + UBIQUINOL [mitochondrion innermembrane interacting with cristal space]. SUCCINATE-DEHYDROGENASE-UBIQUINONE-RXN:Succinate dehydrogenase (ubiquinone) (EC 1.3.5.1), no gene assigned.
- UBIQUINOL [mitochondrion innermembrane interacting with inter membrane space] + 2 Oxidized_Ferroproteins [mitochondrion] -> 2 H+ [mitochondrion] + 2 Reduced_Ferroproteins [mitochondrion] + UBIQUINONE [mitochondrion innermembrane interacting with inter membrane space]. RXN-6883:NIL, no gene assigned.
- 4 H+ + 4 Reduced_Ferroproteins + OXYGEN-MOLECULE -> 4 Oxidized_Ferroproteins + 2 H2O in the mitochondrion. RXN-6884:NIL, no gene assigned.
- 2 Oxidized_Ferroproteins [mitochondrion] + UBIQUINOL [mitochondrion innermembrane interacting with cristal space] -> 2 H+ [mitochondrion] + 2 Reduced_Ferroproteins [mitochondrion] + UBIQUINONE [mitochondrion innermembrane interacting with cristal space]. RXN-6883:NIL, no gene assigned.

Subsystem: aerobic respiration III (alternative oxidase pathway)